Fatty Acid Metabolism in an organism or community that the file does not name
Subsystem of CHCC4895 (Chrats-Melkonian/mi_cheese), a genome-scale metabolic model of an organism or community that the file does not name. It holds 6 reactions.
The model file names no subsystems; reactions are grouped by the subsystem or pathway that their identifiers have in BiGG, VMH, KEGG or MetaCyc, so a group may be only a fragment of its pathway.

1. Fatty acid oxidation (tetradecanoate) (FAO1)
   ATP + 7 CoA + 6 FAD + 6 H2O + 6 NAD+ + Tetradecanoate (n-C14:0) -> 7 Acetyl-CoA + AMP + 6 FADH2 + 6 H+ + 6 NADH + Diphosphate  (cytosol)

2. FAO10
   ATP + 9 CoA + 7 FAD + 8 H2O + 8 NAD+ + Octadecenoate (n-C18:1) -> 9 Acetyl-CoA + AMP + 7 FADH2 + 8 H+ + 8 NADH + Diphosphate  (cytosol)

3. FAO11
   ATP + 8 CoA + 6 FAD + 7 H2O + Hexadecenoate (n-C16:1) + 7 NAD+ -> 8 Acetyl-CoA + AMP + 6 FADH2 + 7 H+ + 7 NADH + Diphosphate  (cytosol)

4. Fatty acid oxidation (n-C16:0) (FAO2)
   ATP + 8 CoA + 7 FAD + 7 H2O + Hexadecanoate (n-C16:0) + 7 NAD+ -> 8 Acetyl-CoA + AMP + 7 FADH2 + 7 H+ + 7 NADH + Diphosphate  (cytosol)

5. Fatty acid oxidation (octadecanoate) (FAO3)
   ATP + 9 CoA + 8 FAD + 8 H2O + 8 NAD+ + Octadecanoate (n-C18:0) -> 9 Acetyl-CoA + AMP + 8 FADH2 + 8 H+ + 8 NADH + Diphosphate  (cytosol)

6. Fatty acid synthase  n C100 (FAS100), EC 2.3.1.85
   3 H+ + Malonyl-CoA + 2 NADPH + Octanoate (n-C8:0) -> CO2 + CoA + Decanoate (n-C10:0) + H2O + 2 NADP+  (cytosol)